A KEGG organism pathway
Organism: Wolbachia endosymbiont of Wiebesia pumilae (Prokaryotes > Bacteria > Alphaproteobacteria > Wolbachia)
The steps and any description are KEGG's general ones. This genome's genes are matched to them by orthology.
Only part of this genome's gene assignments is listed here. (part 2 of 3)

## Reaction sequence 15 (genes listed for only part of it)
3) L-Aspartate 4-semialdehyde <=> (2S,4S)-4-Hydroxy-2,3,4,5-tetrahydrodipicolinate. L-Aspartate 4-semialdehyde + Pyruvate <=> (2S,4S)-4-Hydroxy-2,3,4,5-tetrahydrodipicolinate + H2O (R10147, EC 4.3.3.7). Catalysed by 4-hydroxy-tetrahydrodipicolinate synthase: HUB92_05555.
4) (2S,4S)-4-Hydroxy-2,3,4,5-tetrahydrodipicolinate <=> 2,3,4,5-Tetrahydrodipicolinate. 2,3,4,5-Tetrahydrodipicolinate + NAD+ + H2O <=> (2S,4S)-4-Hydroxy-2,3,4,5-tetrahydrodipicolinate + NADH + H+ (R04198, EC 1.17.1.8). Catalysed by 4-hydroxy-tetrahydrodipicolinate reductase: HUB92_00485. Alternatively: 2,3,4,5-Tetrahydrodipicolinate + NADP+ + H2O <=> (2S,4S)-4-Hydroxy-2,3,4,5-tetrahydrodipicolinate + NADPH + H+ (R04199, EC 1.17.1.8). Catalysed by 4-hydroxy-tetrahydrodipicolinate reductase: HUB92_00485.
5) 2,3,4,5-Tetrahydrodipicolinate <=> N-Succinyl-2-L-amino-6-oxoheptanedioate. Succinyl-CoA + 2,3,4,5-Tetrahydrodipicolinate + H2O <=> CoA + N-Succinyl-2-L-amino-6-oxoheptanedioate (R04365, EC 2.3.1.117). Catalysed by 2,3,4,5-tetrahydropyridine-2,6-dicarboxylate N-succinyltransferase: dapD (HUB92_02000).
6) N-Succinyl-2-L-amino-6-oxoheptanedioate <=> N-Succinyl-LL-2,6-diaminoheptanedioate. N-Succinyl-LL-2,6-diaminoheptanedioate + 2-Oxoglutarate <=> N-Succinyl-2-L-amino-6-oxoheptanedioate + L-Glutamate (R04475, EC 2.6.1.17). Catalysed by acetylornithine/N-succinyldiaminopimelate aminotransferase: HUB92_03020, HUB92_06480.
7) N-Succinyl-LL-2,6-diaminoheptanedioate <=> LL-2,6-Diaminoheptanedioate. N-Succinyl-LL-2,6-diaminoheptanedioate + H2O <=> Succinate + LL-2,6-Diaminoheptanedioate (R02734, EC 3.5.1.18). Catalysed by succinyl-diaminopimelate desuccinylase: dapE (HUB92_05495).
8) LL-2,6-Diaminoheptanedioate <=> meso-2,6-Diaminoheptanedioate (R02735, EC 5.1.1.7). Catalysed by diaminopimelate epimerase: HUB92_03385.
9) meso-2,6-Diaminoheptanedioate <=> L-Lysine. Reaction R00451.

## Reaction sequence 16 (genes listed for only part of it)
1) GTP <=> 2,5-Diamino-6-(5-phospho-D-ribosylamino)pyrimidin-4(3H)-one. GTP + 4 H2O <=> Formate + 2,5-Diamino-6-(5-phospho-D-ribosylamino)pyrimidin-4(3H)-one + 2 Orthophosphate (R00425, EC 3.5.4.25). Catalysed by GTP cyclohydrolase II: HUB92_02105.
2) 2,5-Diamino-6-(5-phospho-D-ribosylamino)pyrimidin-4(3H)-one <=> 5-Amino-6-(5'-phosphoribosylamino)uracil. 2,5-Diamino-6-(5-phospho-D-ribosylamino)pyrimidin-4(3H)-one + H2O <=> 5-Amino-6-(5'-phosphoribosylamino)uracil + Ammonia (R03459, EC 3.5.4.26). Catalysed by diaminohydroxyphosphoribosylaminopyrimidine deaminase / 5-amino-6-(5-phosphoribosylamino)uracil reductase: ribD (HUB92_01980).
3) 5-Amino-6-(5'-phosphoribosylamino)uracil <=> 5-Amino-6-(5'-phospho-D-ribitylamino)uracil. 5-Amino-6-(5'-phospho-D-ribitylamino)uracil + NADP+ <=> 5-Amino-6-(5'-phosphoribosylamino)uracil + NADPH + H+ (R03458, EC 1.1.1.193). Catalysed by diaminohydroxyphosphoribosylaminopyrimidine deaminase / 5-amino-6-(5-phosphoribosylamino)uracil reductase: ribD.
4) 5-Amino-6-(5'-phospho-D-ribitylamino)uracil <=> 5-Amino-6-(1-D-ribitylamino)uracil. Reaction R07280.
5) New starting compound: D-Ribulose 5-phosphate <=> L-3,4-Dihydroxybutan-2-one 4-phosphate. D-Ribulose 5-phosphate <=> L-3,4-Dihydroxybutan-2-one 4-phosphate + Formate (R07281, EC 4.1.99.12). Catalysed by 3,4-dihydroxy 2-butanone 4-phosphate synthase: ribB (HUB92_01700).
6) 5-Amino-6-(1-D-ribitylamino)uracil + L-3,4-Dihydroxybutan-2-one 4-phosphate <=> 6,7-Dimethyl-8-(D-ribityl)lumazine. 5-Amino-6-(1-D-ribitylamino)uracil + L-3,4-Dihydroxybutan-2-one 4-phosphate <=> 6,7-Dimethyl-8-(D-ribityl)lumazine + 2 H2O + Orthophosphate (R04457, EC 2.5.1.78). Catalysed by 6,7-dimethyl-8-ribityllumazine synthase: HUB92_06385.
7) 6,7-Dimethyl-8-(D-ribityl)lumazine <=> Riboflavin. 2 6,7-Dimethyl-8-(D-ribityl)lumazine <=> Riboflavin + 5-Amino-6-(1-D-ribitylamino)uracil (R00066, EC 2.5.1.9). Catalysed by riboflavin synthase: HUB92_05885.
8) Riboflavin <=> FMN. ATP + Riboflavin <=> ADP + FMN (R00549, EC 2.7.1.26). Catalysed by riboflavin kinase / FMN adenylyltransferase: ribF (HUB92_05635).
9) FMN <=> FAD. ATP + FMN <=> Diphosphate + FAD (R00161, EC 2.7.7.2). Catalysed by riboflavin kinase / FMN adenylyltransferase: ribF.

## Reaction sequence 17 (genes listed for only part of it)
1) L-Glutamate <=> L-Glutamyl-tRNA(Glu). tRNA(Glu) + L-Glutamate + ATP <=> L-Glutamyl-tRNA(Glu) + Diphosphate + AMP (R05578, EC 6.1.1.17). Catalysed by glutamyl-tRNA synthetase: HUB92_00815, HUB92_05545.
2) L-Glutamyl-tRNA(Glu) <=> (S)-4-Amino-5-oxopentanoate. Reaction R04109.
3) (S)-4-Amino-5-oxopentanoate <=> 5-Aminolevulinate. Reaction R02272.
4) 5-Aminolevulinate <=> Porphobilinogen. 2 5-Aminolevulinate <=> Porphobilinogen + 2 H2O (R00036, EC 4.2.1.24). Catalysed by porphobilinogen synthase: hemB (HUB92_02605).
5) Porphobilinogen <=> Hydroxymethylbilane. 4 Porphobilinogen + H2O <=> Hydroxymethylbilane + 4 Ammonia (R00084, EC 2.5.1.61). Catalysed by hydroxymethylbilane synthase: hemC (HUB92_06560).
6) Hydroxymethylbilane <=> Uroporphyrinogen III. Hydroxymethylbilane <=> Uroporphyrinogen III + H2O (R03165, EC 4.2.1.75). Catalysed by uroporphyrinogen-III synthase: HUB92_03900.
7) Uroporphyrinogen III <=> Coproporphyrinogen III. Uroporphyrinogen III <=> Coproporphyrinogen III + 4 CO2 (R03197, EC 4.1.1.37). Catalysed by uroporphyrinogen decarboxylase: HUB92_04055.
8) Coproporphyrinogen III <=> Protoporphyrinogen IX. Coproporphyrinogen III + Oxygen <=> Protoporphyrinogen IX + 2 CO2 + 2 H2O (R03220, EC 1.3.3.3). Catalysed by coproporphyrinogen III oxidase: hemF (HUB92_03345).
9) Protoporphyrinogen IX <=> Protoporphyrin. Protoporphyrinogen IX + 3 Acceptor <=> Protoporphyrin + 3 Reduced acceptor (R12605, EC 1.3.99.-). Catalysed by protoporphyrinogen IX oxidase: hemJ (HUB92_00735).
10) Protoporphyrin <=> Heme. Protoporphyrin + Fe2+ <=> Heme + 2 H+ (R00310, EC 4.98.1.1). Catalysed by protoporphyrin/coproporphyrin ferrochelatase: HUB92_03510.

## Reaction sequence 18 (genes listed for only part of it)
1) Malonyl-[acyl-carrier protein] <=> Malonyl-[acp] methyl ester. Reaction R09543.
2) Malonyl-[acp] methyl ester <=> 3-Ketoglutaryl-[acp] methyl ester. Malonyl-[acp] methyl ester + Malonyl-[acyl-carrier protein] <=> 3-Ketoglutaryl-[acp] methyl ester + CO2 + Acyl-carrier protein (R10115, EC 2.3.1.179). Catalysed by 3-oxoacyl-[acyl-carrier-protein] synthase II: fabF.
3) 3-Ketoglutaryl-[acp] methyl ester <=> 3-Hydroxyglutaryl-[acp] methyl ester. 3-Ketoglutaryl-[acp] methyl ester + NADPH + H+ <=> 3-Hydroxyglutaryl-[acp] methyl ester + NADP+ (R10116, EC 1.1.1.100). Catalysed by 3-oxoacyl-[acyl-carrier protein] reductase: fabG.
4) 3-Hydroxyglutaryl-[acp] methyl ester <=> Enoylglutaryl-[acp] methyl ester. 3-Hydroxyglutaryl-[acp] methyl ester <=> Enoylglutaryl-[acp] methyl ester + H2O (R10117, EC 4.2.1.59). Catalysed by 3-hydroxyacyl-[acyl-carrier-protein] dehydratase: fabZ.
5) Enoylglutaryl-[acp] methyl ester <=> Glutaryl-[acp] methyl ester. Enoylglutaryl-[acp] methyl ester + NADPH + H+ <=> Glutaryl-[acp] methyl ester + NADP+ (R10118, EC 1.3.1.10). Catalysed by enoyl-[acyl-carrier protein] reductase I: HUB92_06115.
6) Glutaryl-[acp] methyl ester <=> 3-Ketopimeloyl-[acp] methyl ester. Glutaryl-[acp] methyl ester + Malonyl-[acyl-carrier protein] <=> 3-Ketopimeloyl-[acp] methyl ester + CO2 + Acyl-carrier protein (R10119, EC 2.3.1.179). Catalysed by 3-oxoacyl-[acyl-carrier-protein] synthase II: fabF.
7) 3-Ketopimeloyl-[acp] methyl ester <=> 3-Hydroxypimeloyl-[acp] methyl ester. 3-Ketopimeloyl-[acp] methyl ester + NADPH + H+ <=> 3-Hydroxypimeloyl-[acp] methyl ester + NADP+ (R10120, EC 1.1.1.100). Catalysed by 3-oxoacyl-[acyl-carrier protein] reductase: fabG.
8) 3-Hydroxypimeloyl-[acp] methyl ester <=> Enoylpimeloyl-[acp] methyl ester. 3-Hydroxypimeloyl-[acp] methyl ester <=> Enoylpimeloyl-[acp] methyl ester + H2O (R10121, EC 4.2.1.59). Catalysed by 3-hydroxyacyl-[acyl-carrier-protein] dehydratase: fabZ.
9) Enoylpimeloyl-[acp] methyl ester <=> Pimeloyl-[acyl-carrier protein] methyl ester. Enoylpimeloyl-[acp] methyl ester + NADPH + H+ <=> Pimeloyl-[acyl-carrier protein] methyl ester + NADP+ (R10122, EC 1.3.1.10). Catalysed by enoyl-[acyl-carrier protein] reductase I: HUB92_06115.
10) Pimeloyl-[acyl-carrier protein] methyl ester <=> Pimeloyl-[acyl-carrier protein]. Reaction R09725.

## Reaction sequence 19 (genes listed for only part of it)
1) GTP <=> 2,5-Diamino-6-(5-phospho-D-ribosylamino)pyrimidin-4(3H)-one. Reaction R00425 (HUB92_02105), as in step 1 of reaction sequence 16.
2) 2,5-Diamino-6-(5-phospho-D-ribosylamino)pyrimidin-4(3H)-one <=> Dihydroneopterin phosphate. Reaction R11072.
3) Dihydroneopterin phosphate <=> 7,8-Dihydroneopterin. Reaction R04621.
4) 7,8-Dihydroneopterin <=> 6-(Hydroxymethyl)-7,8-dihydropterin. 7,8-Dihydroneopterin <=> Glycolaldehyde + 6-(Hydroxymethyl)-7,8-dihydropterin (R03504, EC 4.1.2.25). Catalysed by 7,8-dihydroneopterin aldolase/epimerase/oxygenase: HUB92_05005.
5) 6-(Hydroxymethyl)-7,8-dihydropterin <=> 6-Hydroxymethyl-7,8-dihydropterin diphosphate. ATP + 6-(Hydroxymethyl)-7,8-dihydropterin <=> AMP + 6-Hydroxymethyl-7,8-dihydropterin diphosphate (R03503, EC 2.7.6.3). Catalysed by 2-amino-4-hydroxy-6-hydroxymethyldihydropteridine diphosphokinase / dihydropteroate synthase: folP (HUB92_05000).
6) From the product of step 4: 6-(Hydroxymethyl)-7,8-dihydropterin <=> Dihydropteroate. 6-(Hydroxymethyl)-7,8-dihydropterin + 4-Aminobenzoate <=> Dihydropteroate + H2O (R03066, EC 2.5.1.15). Catalysed by 2-amino-4-hydroxy-6-hydroxymethyldihydropteridine diphosphokinase / dihydropteroate synthase: folP.
7) From the product of step 5: 6-Hydroxymethyl-7,8-dihydropterin diphosphate <=> Dihydropteroate. 6-Hydroxymethyl-7,8-dihydropterin diphosphate + 4-Aminobenzoate <=> Diphosphate + Dihydropteroate (R03067, EC 2.5.1.15). Catalysed by 2-amino-4-hydroxy-6-hydroxymethyldihydropteridine diphosphokinase / dihydropteroate synthase: folP.
8) Dihydropteroate <=> Dihydrofolate. ATP + Dihydropteroate + L-Glutamate <=> ADP + Orthophosphate + Dihydrofolate (R02237, EC 6.3.2.12, 6.3.2.17). Catalysed by dihydrofolate synthase / folylpolyglutamate synthase: HUB92_04185.
9) Dihydrofolate <=> Tetrahydrofolate. Tetrahydrofolate + NAD+ <=> Dihydrofolate + NADH + H+ (R00936, EC 1.5.1.3). Catalysed by dihydrofolate reductase: HUB92_04995. Alternatively: Tetrahydrofolate + NADP+ <=> Dihydrofolate + NADPH + H+ (R00939, EC 1.5.1.3). Catalysed by dihydrofolate reductase: HUB92_04995.

## Reaction sequence 20 (genes listed for only part of it)
1) Oxaloacetate <=> Phosphoenolpyruvate. Reaction R00431 or R00726 or R00341.
2) Phosphoenolpyruvate <=> 2-Phospho-D-glycerate. 2-Phospho-D-glycerate <=> Phosphoenolpyruvate + H2O (R00658, EC 4.2.1.11). Catalysed by enolase 1/2/3: eno (HUB92_00170).
3) 2-Phospho-D-glycerate <=> 3-Phospho-D-glycerate (R01518, EC 5.4.2.12). Catalysed by 2,3-bisphosphoglycerate-independent phosphoglycerate mutase: HUB92_05100.
4) 3-Phospho-D-glycerate <=> 3-Phospho-D-glyceroyl phosphate. Reaction R01512 (HUB92_03590), as in step 2 of reaction sequence 14.
5) 3-Phospho-D-glyceroyl phosphate <=> D-Glyceraldehyde 3-phosphate. Reaction R01061 (HUB92_00920), as in step 3 of reaction sequence 14.
6) D-Glyceraldehyde 3-phosphate <=> Glycerone phosphate. Reaction R01015 (HUB92_06070), as in step 4 of reaction sequence 14.
7) Glycerone phosphate + D-Glyceraldehyde 3-phosphate <=> D-Fructose 1,6-bisphosphate. Reaction R01068 (HUB92_03230), as in step 5 of reaction sequence 14.
8) D-Fructose 1,6-bisphosphate <=> D-Fructose 6-phosphate. Reaction R00762 (glpX), as in step 6 of reaction sequence 14.

## Reaction sequence 21 (genes listed for only part of it)
1) Chorismate <=> 4-Hydroxybenzoate. Reaction R01302.
2) 4-Hydroxybenzoate + all-trans-Polyprenyl diphosphate <=> 4-Hydroxy-3-polyprenylbenzoate. all-trans-Polyprenyl diphosphate + 4-Hydroxybenzoate <=> 4-Hydroxy-3-polyprenylbenzoate + Diphosphate (R05000, EC 2.5.1.39). Catalysed by 4-hydroxybenzoate polyprenyltransferase: HUB92_03635.
3) 4-Hydroxy-3-polyprenylbenzoate <=> 2-Polyprenylphenol. 2-Polyprenylphenol + CO2 <=> 4-Hydroxy-3-polyprenylbenzoate (R04985, EC 4.1.1.98). Catalysed by 4-hydroxy-3-polyprenylbenzoate decarboxylase: HUB92_03630; flavin prenyltransferase: HUB92_06495.
4) 2-Polyprenylphenol <=> 2-Polyprenyl-6-hydroxyphenol. Reaction R08768.
5) 2-Polyprenyl-6-hydroxyphenol <=> 2-Polyprenyl-6-methoxyphenol. 2-Polyprenyl-6-hydroxyphenol + S-Adenosyl-L-methionine <=> 2-Polyprenyl-6-methoxyphenol + S-Adenosyl-L-homocysteine (R08769, EC 2.1.1.222). Catalysed by 2-polyprenyl-6-hydroxyphenyl methylase / 3-demethylubiquinone-9 3-methyltransferase: HUB92_00385.
6) 2-Polyprenyl-6-methoxyphenol <=> 2-Methoxy-6-all-trans-polyprenyl-1,4-benzoquinol. 2-Polyprenyl-6-methoxyphenol + Oxygen <=> 2-Methoxy-6-all-trans-polyprenyl-1,4-benzoquinol + H2O (R12658, EC 1.14.13.-). Catalysed by 2-octaprenyl-6-methoxyphenol hydroxylase: ubiH (HUB92_02515).
7) 2-Methoxy-6-all-trans-polyprenyl-1,4-benzoquinol <=> 5-Methoxy-2-methyl-3-(all-trans-polyprenyl)benzene-1,4-diol. S-Adenosyl-L-methionine + 2-Methoxy-6-all-trans-polyprenyl-1,4-benzoquinol <=> S-Adenosyl-L-homocysteine + 5-Methoxy-2-methyl-3-(all-trans-polyprenyl)benzene-1,4-diol (R09737, EC 2.1.1.201). Catalysed by demethylmenaquinone methyltransferase / 2-methoxy-6-polyprenyl-1,4-benzoquinol methylase: ubiE (HUB92_00650).
8) 5-Methoxy-2-methyl-3-(all-trans-polyprenyl)benzene-1,4-diol <=> 3-Demethylubiquinol. 5-Methoxy-2-methyl-3-(all-trans-polyprenyl)benzene-1,4-diol + Reduced acceptor + Oxygen <=> 3-Demethylubiquinol + Acceptor + H2O (R12067, EC 1.14.99.60). Catalysed by 3-demethoxyubiquinol 3-hydroxylase: HUB92_04415.
9) 3-Demethylubiquinol <=> Ubiquinol. S-Adenosyl-L-methionine + 3-Demethylubiquinol <=> S-Adenosyl-L-homocysteine + Ubiquinol (R12657, EC 2.1.1.64). Catalysed by 2-polyprenyl-6-hydroxyphenyl methylase / 3-demethylubiquinone-9 3-methyltransferase: HUB92_00385.

## Reaction sequence 22 (genes listed for only part of it)
1) D-Glyceraldehyde 3-phosphate + Pyruvate <=> 1-Deoxy-D-xylulose 5-phosphate. Reaction R05636.
2) 1-Deoxy-D-xylulose 5-phosphate <=> 2-C-Methyl-D-erythritol 4-phosphate. 2-C-Methyl-D-erythritol 4-phosphate + NADP+ <=> 1-Deoxy-D-xylulose 5-phosphate + NADPH + H+ (R05688, EC 1.1.1.267). Catalysed by 1-deoxy-D-xylulose-5-phosphate reductoisomerase: HUB92_03865.
3) 2-C-Methyl-D-erythritol 4-phosphate <=> 4-(Cytidine 5'-diphospho)-2-C-methyl-D-erythritol. 2-C-Methyl-D-erythritol 4-phosphate + CTP <=> 4-(Cytidine 5'-diphospho)-2-C-methyl-D-erythritol + Diphosphate (R05633, EC 2.7.7.60). Catalysed by 2-C-methyl-D-erythritol 4-phosphate cytidylyltransferase / 2-C-methyl-D-erythritol 2,4-cyclodiphosphate synthase: HUB92_04640.
4) 4-(Cytidine 5'-diphospho)-2-C-methyl-D-erythritol <=> 2-Phospho-4-(cytidine 5'-diphospho)-2-C-methyl-D-erythritol. 4-(Cytidine 5'-diphospho)-2-C-methyl-D-erythritol + ATP <=> 2-Phospho-4-(cytidine 5'-diphospho)-2-C-methyl-D-erythritol + ADP (R05634, EC 2.7.1.148). Catalysed by 4-diphosphocytidyl-2-C-methyl-D-erythritol kinase: HUB92_00455.
5) 2-Phospho-4-(cytidine 5'-diphospho)-2-C-methyl-D-erythritol <=> 2-C-Methyl-D-erythritol 2,4-cyclodiphosphate. 2-Phospho-4-(cytidine 5'-diphospho)-2-C-methyl-D-erythritol <=> 2-C-Methyl-D-erythritol 2,4-cyclodiphosphate + CMP (R05637, EC 4.6.1.12). Catalysed by 2-C-methyl-D-erythritol 4-phosphate cytidylyltransferase / 2-C-methyl-D-erythritol 2,4-cyclodiphosphate synthase: HUB92_04640.
6) 2-C-Methyl-D-erythritol 2,4-cyclodiphosphate <=> 1-Hydroxy-2-methyl-2-butenyl 4-diphosphate. 2-C-Methyl-D-erythritol 2,4-cyclodiphosphate + 2 Reduced ferredoxin <=> 1-Hydroxy-2-methyl-2-butenyl 4-diphosphate + H2O + 2 Oxidized ferredoxin (R08689, EC 1.17.7.1). Catalysed by (E)-4-hydroxy-3-methylbut-2-enyl-diphosphate synthase: ispG (HUB92_05940). Alternatively: 1-Hydroxy-2-methyl-2-butenyl 4-diphosphate + H2O + Oxidized flavodoxin <=> 2-C-Methyl-D-erythritol 2,4-cyclodiphosphate + Reduced flavodoxin (R10859, EC 1.17.7.3). Catalysed by (E)-4-hydroxy-3-methylbut-2-enyl-diphosphate synthase: ispG.
7) 1-Hydroxy-2-methyl-2-butenyl 4-diphosphate <=> Isopentenyl diphosphate. 1-Hydroxy-2-methyl-2-butenyl 4-diphosphate + 2 Reduced ferredoxin + 2 H+ <=> Isopentenyl diphosphate + 2 Oxidized ferredoxin + H2O (R05884, EC 1.17.7.4). Catalysed by 4-hydroxy-3-methylbut-2-en-1-yl diphosphate reductase: ispH (HUB92_03060).
8) Isopentenyl diphosphate <=> Dimethylallyl diphosphate. Reaction R01123.

## Reaction sequence 23
1) L-Glutamine <=> Carbamoyl phosphate. 2 ATP + L-Glutamine + HCO3- + H2O <=> 2 ADP + Orthophosphate + L-Glutamate + Carbamoyl phosphate (R00575, EC 6.3.5.5). Catalysed by carbamoyl-phosphate synthase large subunit: carB (HUB92_02960); carbamoyl-phosphate synthase small subunit: carA (HUB92_01870).
2) Carbamoyl phosphate <=> N-Carbamoyl-L-aspartate. Carbamoyl phosphate + L-Aspartate <=> Orthophosphate + N-Carbamoyl-L-aspartate (R01397, EC 2.1.3.2). Catalysed by aspartate carbamoyltransferase catalytic subunit: HUB92_04950.
3) N-Carbamoyl-L-aspartate <=> (S)-Dihydroorotate. (S)-Dihydroorotate + H2O <=> N-Carbamoyl-L-aspartate (R01993, EC 3.5.2.3). Catalysed by dihydroorotase: HUB92_06345.
4) (S)-Dihydroorotate <=> Orotate. (S)-Dihydroorotate + Quinone <=> Orotate + Hydroquinone (R01868, EC 1.3.5.2). Catalysed by dihydroorotate dehydrogenase: HUB92_03220.
5) Orotate + 5-Phospho-alpha-D-ribose 1-diphosphate <=> Orotidine 5'-phosphate. Orotidine 5'-phosphate + Diphosphate <=> Orotate + 5-Phospho-alpha-D-ribose 1-diphosphate (R01870, EC 2.4.2.10). Catalysed by orotate phosphoribosyltransferase: HUB92_06335.
6) Orotidine 5'-phosphate <=> UMP. Orotidine 5'-phosphate <=> UMP + CO2 (R00965, EC 4.1.1.23). Catalysed by orotidine-5'-phosphate decarboxylase: pyrF (HUB92_00965).

## Reaction sequence 24 (genes listed for only part of it)
1) D-Fructose 6-phosphate <=> D-Glucosamine 6-phosphate. L-Glutamine + D-Fructose 6-phosphate <=> L-Glutamate + D-Glucosamine 6-phosphate (R00768, EC 2.6.1.16). Catalysed by glutamine---fructose-6-phosphate transaminase (isomerizing): glmS (HUB92_06580).
2) D-Glucosamine 6-phosphate <=> alpha-D-Glucosamine 1-phosphate. Reaction R02060.
3) alpha-D-Glucosamine 1-phosphate <=> N-Acetyl-alpha-D-glucosamine 1-phosphate. Acetyl-CoA + alpha-D-Glucosamine 1-phosphate <=> CoA + N-Acetyl-alpha-D-glucosamine 1-phosphate (R05332, EC 2.3.1.157). Catalysed by bifunctional UDP-N-acetylglucosamine pyrophosphorylase / glucosamine-1-phosphate N-acetyltransferase: glmU (HUB92_05865).
4) N-Acetyl-alpha-D-glucosamine 1-phosphate <=> UDP-N-acetyl-alpha-D-glucosamine. UTP + N-Acetyl-alpha-D-glucosamine 1-phosphate <=> Diphosphate + UDP-N-acetyl-alpha-D-glucosamine (R00416, EC 2.7.7.23). Catalysed by bifunctional UDP-N-acetylglucosamine pyrophosphorylase / glucosamine-1-phosphate N-acetyltransferase: glmU.
5) UDP-N-acetyl-alpha-D-glucosamine <=> UDP-N-acetyl-3-(1-carboxyvinyl)-D-glucosamine. Phosphoenolpyruvate + UDP-N-acetyl-alpha-D-glucosamine <=> UDP-N-acetyl-3-(1-carboxyvinyl)-D-glucosamine + Orthophosphate (R00660, EC 2.5.1.7). Catalysed by UDP-N-acetylglucosamine 1-carboxyvinyltransferase: murA (HUB92_03460).
6) UDP-N-acetyl-3-(1-carboxyvinyl)-D-glucosamine <=> UDP-N-acetylmuramate. UDP-N-acetylmuramate + NAD+ <=> UDP-N-acetyl-3-(1-carboxyvinyl)-D-glucosamine + NADH + H+ (R03191, EC 1.3.1.98). Catalysed by UDP-N-acetylmuramate dehydrogenase: murB (HUB92_06565). Alternatively: UDP-N-acetylmuramate + NADP+ <=> UDP-N-acetyl-3-(1-carboxyvinyl)-D-glucosamine + NADPH + H+ (R03192, EC 1.3.1.98). Catalysed by UDP-N-acetylmuramate dehydrogenase: murB.

## Reaction sequence 25 (genes listed for only part of it)
1) Tetrahydrofolate <=> 5,10-Methylenetetrahydrofolate. 5,10-Methylenetetrahydrofolate + Glycine + H2O <=> Tetrahydrofolate + L-Serine (R00945, EC 2.1.2.1). Catalysed by glycine hydroxymethyltransferase: HUB92_04100.
2) 5,10-Methylenetetrahydrofolate <=> 5,10-Methenyltetrahydrofolate. 5,10-Methylenetetrahydrofolate + NADP+ <=> 5,10-Methenyltetrahydrofolate + NADPH (R01220, EC 1.5.1.5). Catalysed by methylenetetrahydrofolate dehydrogenase (NADP+) / methenyltetrahydrofolate cyclohydrolase: folD (HUB92_06500).
3) 5,10-Methenyltetrahydrofolate <=> 10-Formyltetrahydrofolate. 5,10-Methenyltetrahydrofolate + H2O <=> 10-Formyltetrahydrofolate + H+ (R01655, EC 3.5.4.9). Catalysed by methylenetetrahydrofolate dehydrogenase (NADP+) / methenyltetrahydrofolate cyclohydrolase: folD.
4) 10-Formyltetrahydrofolate <=> Tetrahydrofolate. Reaction R00943.

## Reaction sequence 26 (genes listed for only part of it)
1) Acetyl-CoA <=> Malonyl-CoA. Reaction R00742.
2) Malonyl-CoA <=> Malonyl-[acyl-carrier protein]. Malonyl-CoA + Acyl-carrier protein <=> CoA + Malonyl-[acyl-carrier protein] (R01626, EC 2.3.1.39). Catalysed by [acyl-carrier-protein] S-malonyltransferase: fabD (HUB92_05090).
3) From the substrate of step 1: Acetyl-CoA <=> Acetyl-[acyl-carrier protein]. Reaction R01624.
4) Acetyl-[acyl-carrier protein] + Malonyl-[acyl-carrier protein] <=> Acetoacetyl-[acp]. Reaction R04355 (fabF), as in step 1 of reaction sequence 1.
Alternative to steps 3-4: Acetyl-CoA + Malonyl-[acyl-carrier protein] <=> Acetoacetyl-[acp]. Acetyl-CoA + Malonyl-[acyl-carrier protein] <=> Acetoacetyl-[acp] + CoA + CO2 (R10707, EC 2.3.1.180). Catalysed by 3-oxoacyl-[acyl-carrier-protein] synthase III: HUB92_03835.

## Reaction sequence 27 (genes listed for only part of it)
1) Dimethylallyl diphosphate + Isopentenyl diphosphate <=> Geranyl diphosphate. Dimethylallyl diphosphate + Isopentenyl diphosphate <=> Diphosphate + Geranyl diphosphate (R01658, EC 2.5.1.1). Catalysed by farnesyl diphosphate synthase: HUB92_03480.
2) Geranyl diphosphate + Isopentenyl diphosphate <=> trans,trans-Farnesyl diphosphate. Geranyl diphosphate + Isopentenyl diphosphate <=> Diphosphate + trans,trans-Farnesyl diphosphate (R02003, EC 2.5.1.10). Catalysed by farnesyl diphosphate synthase: HUB92_03480.
3) trans,trans-Farnesyl diphosphate + Isopentenyl diphosphate <=> Geranylgeranyl diphosphate. Reaction R02061.

## Further reactions
Propanoyl-CoA <=> (S)-Methylmalonyl-CoA. ATP + Propanoyl-CoA + HCO3- <=> ADP + Orthophosphate + (S)-Methylmalonyl-CoA (R01859, EC 6.4.1.3). Catalysed by propionyl-CoA carboxylase alpha subunit: HUB92_00805; propionyl-CoA carboxylase beta subunit: HUB92_04690.
L-Methionine <=> S-Adenosyl-L-methionine. Orthophosphate + Diphosphate + S-Adenosyl-L-methionine <=> ATP + L-Methionine + H2O (R00177, EC 2.5.1.6). Catalysed by S-adenosylmethionine synthetase: HUB92_05845.
trans-Anhydromevalonate 5-phosphate <=> Isopentenyl phosphate. trans-Anhydromevalonate 5-phosphate <=> Isopentenyl phosphate + CO2 (R12895, EC 4.1.1.126). Catalysed by flavin prenyltransferase: HUB92_06495.
Glycine <=> Ammonia. Glycine + Tetrahydrofolate + NAD+ <=> 5,10-Methylenetetrahydrofolate + Ammonia + CO2 + NADH + H+ (R01221, EC 1.4.1.27). Catalysed by dihydrolipoyl dehydrogenase: lpdA.
Demethylmenaquinol <=> Menaquinol. Demethylmenaquinol + S-Adenosyl-L-methionine <=> Menaquinol + S-Adenosyl-L-homocysteine (R09736, EC 2.1.1.163). Catalysed by demethylmenaquinone methyltransferase / 2-methoxy-6-polyprenyl-1,4-benzoquinol methylase: ubiE.
Coproporphyrin III <=> Fe-coproporphyrin III. Fe-coproporphyrin III + 2 H+ <=> Coproporphyrin III + Fe2+ (R11329, EC 4.99.1.9). Catalysed by protoporphyrin/coproporphyrin ferrochelatase: HUB92_03510.
(Z)-But-2-ene-1,2,3-tricarboxylate <=> (2S,3R)-3-Hydroxybutane-1,2,3-tricarboxylate. (2S,3R)-3-Hydroxybutane-1,2,3-tricarboxylate <=> (Z)-But-2-ene-1,2,3-tricarboxylate + H2O (R04425, EC 4.2.1.99). Catalysed by aconitate hydratase A / 2-methylisocitrate dehydratase: acnA.
D-Mannose 6-phosphate <=> D-Mannose 1-phosphate (R01818, EC 5.4.2.8). Catalysed by phosphomannomutase: HUB92_01910.
Oxaloacetate <=> L-Aspartate. L-Aspartate + 2-Oxoglutarate <=> Oxaloacetate + L-Glutamate (R00355, EC 2.6.1.1). Catalysed by aspartate aminotransferase: HUB92_04060.
Glycine <=> 5-Aminolevulinate. Succinyl-CoA + Glycine <=> 5-Aminolevulinate + CoA + CO2 (R00830, EC 2.3.1.37). Catalysed by 5-aminolevulinate synthase: hemA (HUB92_03040).
N-Acetyl-L-glutamate <=> N-Acetyl-L-glutamate 5-phosphate. ATP + N-Acetyl-L-glutamate <=> ADP + N-Acetyl-L-glutamate 5-phosphate (R02649, EC 2.7.2.8). Catalysed by acetylglutamate kinase: argB (HUB92_06415).
N-Acetyl-L-glutamate 5-semialdehyde <=> N-Acetylornithine. N-Acetylornithine + 2-Oxoglutarate <=> N-Acetyl-L-glutamate 5-semialdehyde + L-Glutamate (R02283, EC 2.6.1.11). Catalysed by acetylornithine/N-succinyldiaminopimelate aminotransferase: HUB92_03020, HUB92_06480.
Anthraniloyl-CoA <=> 2-Methylquinolin-4-ol. Anthraniloyl-CoA + 2 Malonyl-CoA <=> 2-Methylquinolin-4-ol + 3 CO2 + 3 CoA (R12049, EC 2.3.1.-). Catalysed by acyl carrier protein: acpP (HUB92_03475).
Pantetheine 4'-phosphate <=> Dephospho-CoA. ATP + Pantetheine 4'-phosphate <=> Diphosphate + Dephospho-CoA (R03035, EC 2.7.7.3). Catalysed by pantetheine-phosphate adenylyltransferase: coaD (HUB92_00065), coaD (HUB92_06635).
3-Amino-2-oxopropyl phosphate <=> Pyridoxine phosphate. 3-Amino-2-oxopropyl phosphate + 1-Deoxy-D-xylulose 5-phosphate <=> Pyridoxine phosphate + Orthophosphate + 2 H2O (R05838, EC 2.6.99.2). Catalysed by pyridoxine 5-phosphate synthase: HUB92_02415.
Pyridoxine phosphate <=> Pyridoxal phosphate. Pyridoxine phosphate + Oxygen <=> Hydrogen peroxide + Pyridoxal phosphate (R00278, EC 1.4.3.5). Catalysed by pyridoxamine 5'-phosphate oxidase: pdxH (HUB92_04710).
IMP <=> Inosine. IMP + H2O <=> Inosine + Orthophosphate (R01126, EC 3.1.3.5). Catalysed by 5'/3'-nucleotidase: surE (HUB92_04320).
AMP <=> Adenosine. AMP + H2O <=> Adenosine + Orthophosphate (R00183, EC 3.1.3.5). Catalysed by 5'/3'-nucleotidase: surE.
Thiamine <=> Thiamin diphosphate. ATP + Thiamine <=> AMP + Thiamin diphosphate (R00619, EC 2.7.6.2). Catalysed by thiamine pyrophosphokinase: HUB92_00255.
Ammonia <=> L-Glutamine. ATP + L-Glutamate + Ammonia <=> ADP + Orthophosphate + L-Glutamine (R00253, EC 6.3.1.2). Catalysed by glutamine synthetase: HUB92_03665.
(2R)-3-Sulfolactate <=> 3-Sulfopyruvate. (2R)-3-Sulfolactate + NAD+ <=> 3-Sulfopyruvate + NADH + H+ (R07136, EC 1.1.1.37). Catalysed by malate dehydrogenase: mdh.
L-Tyrosine <=> 3-(4-Hydroxyphenyl)pyruvate. L-Tyrosine + 2-Oxoglutarate <=> 3-(4-Hydroxyphenyl)pyruvate + L-Glutamate (R00734, EC 2.6.1.1). Catalysed by aspartate aminotransferase: HUB92_04060.
Dephospho-CoA <=> CoA. ATP + Dephospho-CoA <=> ADP + CoA (R00130, EC 2.7.1.24). Catalysed by dephospho-CoA kinase: coaE (HUB92_06155).
1D-myo-Inositol 3-phosphate <=> myo-Inositol. 1D-myo-Inositol 3-phosphate + H2O <=> myo-Inositol + Orthophosphate (R01187, EC 3.1.3.25). Catalysed by myo-inositol-1(or 4)-monophosphatase: HUB92_03035.

The pathway described above: Metabolic pathways - Wolbachia endosymbiont of Wiebesia pumilae
KEGG pathway wew01100
